1206745.3 (emmamglass/Bacterial_Pathogens_GENRE_Database): beta-Alanine metabolism
Organism: Helicobacter cinaedi CCUG 18818 = ATCC BAA-847
3 reactions and 4 genes.
The model file names no subsystems; reactions are grouped by the subsystem or pathway that their identifiers have in BiGG, VMH, KEGG or MetaCyc, so a group may be only a fragment of its pathway.
Identifiers like sme:SMa0151 are KEGG genes, often of other species, which seem to stand in for this genome's matching genes.

- H+ + Malonyl-CoA → CO2 + Acetyl-CoA in the cytosol. Malonyl-CoA Decarboxylase (EC 4.1.1.9), encoded by sme:SMa0151.
- L-Aspartate + H+ → beta-Alanine + CO2 in the cytosol. L-Aspartate 1-Carboxy-Lyase (Beta-Alanine-Forming) (EC 4.1.1.11, 4.1.1.15), encoded by hey:MWE_1561 or hcp:HCN_0525.
- beta-Alanine + Pantoate + ATP → PAN + PPi + AMP + 2 H+ in the cytosol. Pantoate:Beta-Alanine Ligase (Amp-Forming) (EC 6.3.2.1), encoded by hcp:HCN_0840.